Merged_Matrix_Aarash_Sampling (opencobra/cobratoolbox): Reactions with no subsystem (part 89 of 165)
Organism: Escherichia coli str. K-12 substr. MG1655
21493 reactions and 207 genes.

reaction | equation | compartment | EC | gene rule | PMID
tl_elo_b4172_1_rib1 | 101 EF-G.GTP + 5 EF-Tu.GTP.ala1-tRNA + EF-Tu.GTP.ala2-tRNA + 3 EF-Tu.GTP.arg1-tRNA + EF-Tu.GTP.argX-tRNA + 7 EF-Tu.GTP.asn1-tRNA + 3 EF-Tu.GTP.asp1-tRNA + 4 EF-Tu.GTP.gln1-tRNA + 5 EF-Tu.GTP.gln2-tRNA + 5 EF-Tu.GTP.glu1-tRNA + 5 EF-Tu.GTP.gly1-tRNA + 2 EF-Tu.GTP.glyU-tRNA + 5 EF-Tu.GTP.hisR-tRNA + 5 EF-Tu.GTP.ile1-tRNA + 4 EF-Tu.GTP.leu1-tRNA + 2 EF-Tu.GTP.leu2-tRNA + EF-Tu.GTP.leuZ-tRNA + 4 EF-Tu.GTP.lys1-tRNA + EF-Tu.GTP.met1-tRNA + 3 EF-Tu.GTP.phe1-tRNA + 3 EF-Tu.GTP.pro1-tRNA + EF-Tu.GTP.proM-tRNA + EF-Tu.GTP.ser1-tRNA + 6 EF-Tu.GTP.ser2-tRNA + 7 EF-Tu.GTP.serV-tRNA + 2 EF-Tu.GTP.thr1-tRNA + 2 EF-Tu.GTP.thr2-tRNA + EF-Tu.GTP.thr3-tRNA + 3 EF-Tu.GTP.tyr1-tRNA + 2 EF-Tu.GTP.val1-tRNA + 2 EF-Tu.GTP.val2-tRNA + 5 EF-Tu.GTP.val3-tRNA + 505 mg2 + rib_ini_b4172_1 → rib_70_elo1_b4172_1_cplx | several | - | - | -
tl_elo_b4172_1_rib2 | 100 H2O + rib_70_elo1_b4172_1_cplx → 100 EF-G.GDP + 100 EF-Tu.GDP + 5 ala1_tRNA + ala2_tRNA + 3 arg1_tRNA + argX_tRNA + 7 asn1_tRNA + 3 asp1_tRNA + fmet_tRNA + 4 gln1_tRNA + 5 gln2_tRNA + 4 glu1_tRNA + 5 gly1_tRNA + 2 glyU_tRNA + 200 H+ + 5 hisR_tRNA + 5 ile1_tRNA + 4 leu1_tRNA + 2 leu2_tRNA + leuZ_tRNA + 4 lys1_tRNA + met1_tRNA + 505 mg2 + 3 phe1_tRNA + 200 Phosphate + 3 pro1_tRNA + proM_tRNA + rib_70_elo2_b4172_1_cplx + ser1_tRNA + 6 ser2_tRNA + 7 serV_tRNA + 2 thr1_tRNA + 2 thr2_tRNA + thr3_tRNA + 3 tyr1_tRNA + 2 val1_tRNA + 2 val2_tRNA + 5 val3_tRNA | several | - | - | -
tl_elo_b4172_3_rib1 | 303 EF-G.GTP + 15 EF-Tu.GTP.ala1-tRNA + 3 EF-Tu.GTP.ala2-tRNA + 9 EF-Tu.GTP.arg1-tRNA + 3 EF-Tu.GTP.argX-tRNA + 21 EF-Tu.GTP.asn1-tRNA + 9 EF-Tu.GTP.asp1-tRNA + 12 EF-Tu.GTP.gln1-tRNA + 15 EF-Tu.GTP.gln2-tRNA + 15 EF-Tu.GTP.glu1-tRNA + 15 EF-Tu.GTP.gly1-tRNA + 6 EF-Tu.GTP.glyU-tRNA + 15 EF-Tu.GTP.hisR-tRNA + 15 EF-Tu.GTP.ile1-tRNA + 12 EF-Tu.GTP.leu1-tRNA + 6 EF-Tu.GTP.leu2-tRNA + 3 EF-Tu.GTP.leuZ-tRNA + 12 EF-Tu.GTP.lys1-tRNA + 3 EF-Tu.GTP.met1-tRNA + 9 EF-Tu.GTP.phe1-tRNA + 9 EF-Tu.GTP.pro1-tRNA + 3 EF-Tu.GTP.proM-tRNA + 3 EF-Tu.GTP.ser1-tRNA + 18 EF-Tu.GTP.ser2-tRNA + 21 EF-Tu.GTP.serV-tRNA + 6 EF-Tu.GTP.thr1-tRNA + 6 EF-Tu.GTP.thr2-tRNA + 3 EF-Tu.GTP.thr3-tRNA + 9 EF-Tu.GTP.tyr1-tRNA + 6 EF-Tu.GTP.val1-tRNA + 6 EF-Tu.GTP.val2-tRNA + 15 EF-Tu.GTP.val3-tRNA + 1515 mg2 + rib_ini_b4172_3 → rib_70_elo1_b4172_3_cplx | several | - | - | -
tl_elo_b4172_3_rib2 | 300 H2O + rib_70_elo1_b4172_3_cplx → 300 EF-G.GDP + 300 EF-Tu.GDP + 15 ala1_tRNA + 3 ala2_tRNA + 9 arg1_tRNA + 3 argX_tRNA + 21 asn1_tRNA + 9 asp1_tRNA + 3 fmet_tRNA + 12 gln1_tRNA + 15 gln2_tRNA + 12 glu1_tRNA + 15 gly1_tRNA + 6 glyU_tRNA + 600 H+ + 15 hisR_tRNA + 15 ile1_tRNA + 12 leu1_tRNA + 6 leu2_tRNA + 3 leuZ_tRNA + 12 lys1_tRNA + 3 met1_tRNA + 1515 mg2 + 9 phe1_tRNA + 600 Phosphate + 9 pro1_tRNA + 3 proM_tRNA + rib_70_elo2_b4172_3_cplx + 3 ser1_tRNA + 18 ser2_tRNA + 21 serV_tRNA + 6 thr1_tRNA + 6 thr2_tRNA + 3 thr3_tRNA + 9 tyr1_tRNA + 6 val1_tRNA + 6 val2_tRNA + 15 val3_tRNA | several | - | - | -
tl_elo_b4172_6_rib1 | 606 EF-G.GTP + 30 EF-Tu.GTP.ala1-tRNA + 6 EF-Tu.GTP.ala2-tRNA + 18 EF-Tu.GTP.arg1-tRNA + 6 EF-Tu.GTP.argX-tRNA + 42 EF-Tu.GTP.asn1-tRNA + 18 EF-Tu.GTP.asp1-tRNA + 24 EF-Tu.GTP.gln1-tRNA + 30 EF-Tu.GTP.gln2-tRNA + 30 EF-Tu.GTP.glu1-tRNA + 30 EF-Tu.GTP.gly1-tRNA + 12 EF-Tu.GTP.glyU-tRNA + 30 EF-Tu.GTP.hisR-tRNA + 30 EF-Tu.GTP.ile1-tRNA + 24 EF-Tu.GTP.leu1-tRNA + 12 EF-Tu.GTP.leu2-tRNA + 6 EF-Tu.GTP.leuZ-tRNA + 24 EF-Tu.GTP.lys1-tRNA + 6 EF-Tu.GTP.met1-tRNA + 18 EF-Tu.GTP.phe1-tRNA + 18 EF-Tu.GTP.pro1-tRNA + 6 EF-Tu.GTP.proM-tRNA + 6 EF-Tu.GTP.ser1-tRNA + 36 EF-Tu.GTP.ser2-tRNA + 42 EF-Tu.GTP.serV-tRNA + 12 EF-Tu.GTP.thr1-tRNA + 12 EF-Tu.GTP.thr2-tRNA + 6 EF-Tu.GTP.thr3-tRNA + 18 EF-Tu.GTP.tyr1-tRNA + 12 EF-Tu.GTP.val1-tRNA + 12 EF-Tu.GTP.val2-tRNA + 30 EF-Tu.GTP.val3-tRNA + 3030 mg2 + rib_ini_b4172_6 → rib_70_elo1_b4172_6_cplx | several | - | - | -
tl_elo_b4172_6_rib2 | 600 H2O + rib_70_elo1_b4172_6_cplx → 600 EF-G.GDP + 600 EF-Tu.GDP + 30 ala1_tRNA + 6 ala2_tRNA + 18 arg1_tRNA + 6 argX_tRNA + 42 asn1_tRNA + 18 asp1_tRNA + 6 fmet_tRNA + 24 gln1_tRNA + 30 gln2_tRNA + 24 glu1_tRNA + 30 gly1_tRNA + 12 glyU_tRNA + 1200 H+ + 30 hisR_tRNA + 30 ile1_tRNA + 24 leu1_tRNA + 12 leu2_tRNA + 6 leuZ_tRNA + 24 lys1_tRNA + 6 met1_tRNA + 3030 mg2 + 18 phe1_tRNA + 1200 Phosphate + 18 pro1_tRNA + 6 proM_tRNA + rib_70_elo2_b4172_6_cplx + 6 ser1_tRNA + 36 ser2_tRNA + 42 serV_tRNA + 12 thr1_tRNA + 12 thr2_tRNA + 6 thr3_tRNA + 18 tyr1_tRNA + 12 val1_tRNA + 12 val2_tRNA + 30 val3_tRNA | several | - | - | -
tl_elo_b4173_12_rib1 | 5100 EF-G.GTP + 360 EF-Tu.GTP.ala1-tRNA + 96 EF-Tu.GTP.ala2-tRNA + 372 EF-Tu.GTP.arg1-tRNA + 36 EF-Tu.GTP.argU-tRNA + 72 EF-Tu.GTP.argX-tRNA + 108 EF-Tu.GTP.asn1-tRNA + 312 EF-Tu.GTP.asp1-tRNA + 36 EF-Tu.GTP.cysT-tRNA + 228 EF-Tu.GTP.gln1-tRNA + 108 EF-Tu.GTP.gln2-tRNA + 468 EF-Tu.GTP.glu1-tRNA + 204 EF-Tu.GTP.gly1-tRNA + 24 EF-Tu.GTP.glyT-tRNA + 60 EF-Tu.GTP.glyU-tRNA + 132 EF-Tu.GTP.hisR-tRNA + 240 EF-Tu.GTP.ile1-tRNA + 48 EF-Tu.GTP.ile2-tRNA + 252 EF-Tu.GTP.leu1-tRNA + 132 EF-Tu.GTP.leu2-tRNA + 168 EF-Tu.GTP.leuU-tRNA + 36 EF-Tu.GTP.leuZ-tRNA + 180 EF-Tu.GTP.lys1-tRNA + 60 EF-Tu.GTP.met1-tRNA + 156 EF-Tu.GTP.phe1-tRNA + 120 EF-Tu.GTP.pro1-tRNA + 12 EF-Tu.GTP.pro2-tRNA + 48 EF-Tu.GTP.proM-tRNA + 36 EF-Tu.GTP.ser1-tRNA + 36 EF-Tu.GTP.ser2-tRNA + 48 EF-Tu.GTP.ser3-tRNA + 60 EF-Tu.GTP.serV-tRNA + 168 EF-Tu.GTP.thr1-tRNA + 12 EF-Tu.GTP.thr2-tRNA + 96 EF-Tu.GTP.thr3-tRNA + 24 EF-Tu.GTP.thrU-tRNA + 48 EF-Tu.GTP.trpT-tRNA + 84 EF-Tu.GTP.tyr1-tRNA + 192 EF-Tu.GTP.val1-tRNA + 96 EF-Tu.GTP.val2-tRNA + 132 EF-Tu.GTP.val3-tRNA + 25500 mg2 + rib_ini_b4173_12 → rib_70_elo1_b4173_12_cplx | several | - | - | -
tl_elo_b4173_12_rib2 | 5088 H2O + rib_70_elo1_b4173_12_cplx → 5088 EF-G.GDP + 5088 EF-Tu.GDP + 360 ala1_tRNA + 96 ala2_tRNA + 372 arg1_tRNA + 36 argU_tRNA + 72 argX_tRNA + 108 asn1_tRNA + 312 asp1_tRNA + 36 cysT_tRNA + 12 fmet_tRNA + 228 gln1_tRNA + 108 gln2_tRNA + 468 glu1_tRNA + 204 gly1_tRNA + 24 glyT_tRNA + 60 glyU_tRNA + 10176 H+ + 132 hisR_tRNA + 228 ile1_tRNA + 48 ile2_tRNA + 252 leu1_tRNA + 132 leu2_tRNA + 168 leuU_tRNA + 36 leuZ_tRNA + 180 lys1_tRNA + 60 met1_tRNA + 25500 mg2 + 156 phe1_tRNA + 10176 Phosphate + 120 pro1_tRNA + 12 pro2_tRNA + 48 proM_tRNA + rib_70_elo2_b4173_12_cplx + 36 ser1_tRNA + 36 ser2_tRNA + 48 ser3_tRNA + 60 serV_tRNA + 168 thr1_tRNA + 12 thr2_tRNA + 96 thr3_tRNA + 24 thrU_tRNA + 48 trpT_tRNA + 84 tyr1_tRNA + 192 val1_tRNA + 96 val2_tRNA + 132 val3_tRNA | several | - | - | -
tl_elo_b4173_1_rib1 | 425 EF-G.GTP + 30 EF-Tu.GTP.ala1-tRNA + 8 EF-Tu.GTP.ala2-tRNA + 31 EF-Tu.GTP.arg1-tRNA + 3 EF-Tu.GTP.argU-tRNA + 6 EF-Tu.GTP.argX-tRNA + 9 EF-Tu.GTP.asn1-tRNA + 26 EF-Tu.GTP.asp1-tRNA + 3 EF-Tu.GTP.cysT-tRNA + 19 EF-Tu.GTP.gln1-tRNA + 9 EF-Tu.GTP.gln2-tRNA + 39 EF-Tu.GTP.glu1-tRNA + 17 EF-Tu.GTP.gly1-tRNA + 2 EF-Tu.GTP.glyT-tRNA + 5 EF-Tu.GTP.glyU-tRNA + 11 EF-Tu.GTP.hisR-tRNA + 20 EF-Tu.GTP.ile1-tRNA + 4 EF-Tu.GTP.ile2-tRNA + 21 EF-Tu.GTP.leu1-tRNA + 11 EF-Tu.GTP.leu2-tRNA + 14 EF-Tu.GTP.leuU-tRNA + 3 EF-Tu.GTP.leuZ-tRNA + 15 EF-Tu.GTP.lys1-tRNA + 5 EF-Tu.GTP.met1-tRNA + 13 EF-Tu.GTP.phe1-tRNA + 10 EF-Tu.GTP.pro1-tRNA + EF-Tu.GTP.pro2-tRNA + 4 EF-Tu.GTP.proM-tRNA + 3 EF-Tu.GTP.ser1-tRNA + 3 EF-Tu.GTP.ser2-tRNA + 4 EF-Tu.GTP.ser3-tRNA + 5 EF-Tu.GTP.serV-tRNA + 14 EF-Tu.GTP.thr1-tRNA + EF-Tu.GTP.thr2-tRNA + 8 EF-Tu.GTP.thr3-tRNA + 2 EF-Tu.GTP.thrU-tRNA + 4 EF-Tu.GTP.trpT-tRNA + 7 EF-Tu.GTP.tyr1-tRNA + 16 EF-Tu.GTP.val1-tRNA + 8 EF-Tu.GTP.val2-tRNA + 11 EF-Tu.GTP.val3-tRNA + 2125 mg2 + rib_ini_b4173_1 → rib_70_elo1_b4173_1_cplx | several | - | - | -
tl_elo_b4173_1_rib2 | 424 H2O + rib_70_elo1_b4173_1_cplx → 424 EF-G.GDP + 424 EF-Tu.GDP + 30 ala1_tRNA + 8 ala2_tRNA + 31 arg1_tRNA + 3 argU_tRNA + 6 argX_tRNA + 9 asn1_tRNA + 26 asp1_tRNA + 3 cysT_tRNA + fmet_tRNA + 19 gln1_tRNA + 9 gln2_tRNA + 39 glu1_tRNA + 17 gly1_tRNA + 2 glyT_tRNA + 5 glyU_tRNA + 848 H+ + 11 hisR_tRNA + 19 ile1_tRNA + 4 ile2_tRNA + 21 leu1_tRNA + 11 leu2_tRNA + 14 leuU_tRNA + 3 leuZ_tRNA + 15 lys1_tRNA + 5 met1_tRNA + 2125 mg2 + 13 phe1_tRNA + 848 Phosphate + 10 pro1_tRNA + pro2_tRNA + 4 proM_tRNA + rib_70_elo2_b4173_1_cplx + 3 ser1_tRNA + 3 ser2_tRNA + 4 ser3_tRNA + 5 serV_tRNA + 14 thr1_tRNA + thr2_tRNA + 8 thr3_tRNA + 2 thrU_tRNA + 4 trpT_tRNA + 7 tyr1_tRNA + 16 val1_tRNA + 8 val2_tRNA + 11 val3_tRNA | several | - | - | -
tl_elo_b4173_25_rib1 | 10625 EF-G.GTP + 750 EF-Tu.GTP.ala1-tRNA + 200 EF-Tu.GTP.ala2-tRNA + 775 EF-Tu.GTP.arg1-tRNA + 75 EF-Tu.GTP.argU-tRNA + 150 EF-Tu.GTP.argX-tRNA + 225 EF-Tu.GTP.asn1-tRNA + 650 EF-Tu.GTP.asp1-tRNA + 75 EF-Tu.GTP.cysT-tRNA + 475 EF-Tu.GTP.gln1-tRNA + 225 EF-Tu.GTP.gln2-tRNA + 975 EF-Tu.GTP.glu1-tRNA + 425 EF-Tu.GTP.gly1-tRNA + 50 EF-Tu.GTP.glyT-tRNA + 125 EF-Tu.GTP.glyU-tRNA + 275 EF-Tu.GTP.hisR-tRNA + 500 EF-Tu.GTP.ile1-tRNA + 100 EF-Tu.GTP.ile2-tRNA + 525 EF-Tu.GTP.leu1-tRNA + 275 EF-Tu.GTP.leu2-tRNA + 350 EF-Tu.GTP.leuU-tRNA + 75 EF-Tu.GTP.leuZ-tRNA + 375 EF-Tu.GTP.lys1-tRNA + 125 EF-Tu.GTP.met1-tRNA + 325 EF-Tu.GTP.phe1-tRNA + 250 EF-Tu.GTP.pro1-tRNA + 25 EF-Tu.GTP.pro2-tRNA + 100 EF-Tu.GTP.proM-tRNA + 75 EF-Tu.GTP.ser1-tRNA + 75 EF-Tu.GTP.ser2-tRNA + 100 EF-Tu.GTP.ser3-tRNA + 125 EF-Tu.GTP.serV-tRNA + 350 EF-Tu.GTP.thr1-tRNA + 25 EF-Tu.GTP.thr2-tRNA + 200 EF-Tu.GTP.thr3-tRNA + 50 EF-Tu.GTP.thrU-tRNA + 100 EF-Tu.GTP.trpT-tRNA + 175 EF-Tu.GTP.tyr1-tRNA + 400 EF-Tu.GTP.val1-tRNA + 200 EF-Tu.GTP.val2-tRNA + 275 EF-Tu.GTP.val3-tRNA + 53125 mg2 + rib_ini_b4173_25 → rib_70_elo1_b4173_25_cplx | several | - | - | -
tl_elo_b4173_25_rib2 | 10600 H2O + rib_70_elo1_b4173_25_cplx → 10600 EF-G.GDP + 10600 EF-Tu.GDP + 750 ala1_tRNA + 200 ala2_tRNA + 775 arg1_tRNA + 75 argU_tRNA + 150 argX_tRNA + 225 asn1_tRNA + 650 asp1_tRNA + 75 cysT_tRNA + 25 fmet_tRNA + 475 gln1_tRNA + 225 gln2_tRNA + 975 glu1_tRNA + 425 gly1_tRNA + 50 glyT_tRNA + 125 glyU_tRNA + 21200 H+ + 275 hisR_tRNA + 475 ile1_tRNA + 100 ile2_tRNA + 525 leu1_tRNA + 275 leu2_tRNA + 350 leuU_tRNA + 75 leuZ_tRNA + 375 lys1_tRNA + 125 met1_tRNA + 53125 mg2 + 325 phe1_tRNA + 21200 Phosphate + 250 pro1_tRNA + 25 pro2_tRNA + 100 proM_tRNA + rib_70_elo2_b4173_25_cplx + 75 ser1_tRNA + 75 ser2_tRNA + 100 ser3_tRNA + 125 serV_tRNA + 350 thr1_tRNA + 25 thr2_tRNA + 200 thr3_tRNA + 50 thrU_tRNA + 100 trpT_tRNA + 175 tyr1_tRNA + 400 val1_tRNA + 200 val2_tRNA + 275 val3_tRNA | several | - | - | -
tl_elo_b4174_12_rib1 | 5016 EF-G.GTP + 336 EF-Tu.GTP.ala1-tRNA + 144 EF-Tu.GTP.ala2-tRNA + 384 EF-Tu.GTP.arg1-tRNA + 288 EF-Tu.GTP.asn1-tRNA + 276 EF-Tu.GTP.asp1-tRNA + 192 EF-Tu.GTP.gln1-tRNA + 72 EF-Tu.GTP.gln2-tRNA + 372 EF-Tu.GTP.glu1-tRNA + 408 EF-Tu.GTP.gly1-tRNA + 84 EF-Tu.GTP.glyT-tRNA + 24 EF-Tu.GTP.glyU-tRNA + 12 EF-Tu.GTP.hisR-tRNA + 228 EF-Tu.GTP.ile1-tRNA + 276 EF-Tu.GTP.leu1-tRNA + 12 EF-Tu.GTP.leu2-tRNA + 48 EF-Tu.GTP.leuU-tRNA + 24 EF-Tu.GTP.leuZ-tRNA + 252 EF-Tu.GTP.lys1-tRNA + 96 EF-Tu.GTP.met1-tRNA + 96 EF-Tu.GTP.phe1-tRNA + 192 EF-Tu.GTP.pro1-tRNA + 36 EF-Tu.GTP.pro2-tRNA + 12 EF-Tu.GTP.proL-tRNA + 24 EF-Tu.GTP.proM-tRNA + 36 EF-Tu.GTP.ser1-tRNA + 48 EF-Tu.GTP.ser2-tRNA + 36 EF-Tu.GTP.ser3-tRNA + 12 EF-Tu.GTP.serT-tRNA + 192 EF-Tu.GTP.serV-tRNA + 156 EF-Tu.GTP.thr1-tRNA + 24 EF-Tu.GTP.thr2-tRNA + 84 EF-Tu.GTP.thr3-tRNA + 24 EF-Tu.GTP.thrU-tRNA + 48 EF-Tu.GTP.trpT-tRNA + 144 EF-Tu.GTP.tyr1-tRNA + 180 EF-Tu.GTP.val1-tRNA + 60 EF-Tu.GTP.val2-tRNA + 84 EF-Tu.GTP.val3-tRNA + 25080 mg2 + rib_ini_b4174_12 → rib_70_elo1_b4174_12_cplx | several | - | - | -
tl_elo_b4174_12_rib2 | 5004 H2O + rib_70_elo1_b4174_12_cplx → 5004 EF-G.GDP + 5004 EF-Tu.GDP + 336 ala1_tRNA + 144 ala2_tRNA + 384 arg1_tRNA + 288 asn1_tRNA + 276 asp1_tRNA + 12 fmet_tRNA + 192 gln1_tRNA + 72 gln2_tRNA + 360 glu1_tRNA + 408 gly1_tRNA + 84 glyT_tRNA + 24 glyU_tRNA + 10008 H+ + 12 hisR_tRNA + 228 ile1_tRNA + 276 leu1_tRNA + 12 leu2_tRNA + 48 leuU_tRNA + 24 leuZ_tRNA + 252 lys1_tRNA + 96 met1_tRNA + 25080 mg2 + 96 phe1_tRNA + 10008 Phosphate + 192 pro1_tRNA + 36 pro2_tRNA + 12 proL_tRNA + 24 proM_tRNA + rib_70_elo2_b4174_12_cplx + 36 ser1_tRNA + 48 ser2_tRNA + 36 ser3_tRNA + 12 serT_tRNA + 192 serV_tRNA + 156 thr1_tRNA + 24 thr2_tRNA + 84 thr3_tRNA + 24 thrU_tRNA + 48 trpT_tRNA + 144 tyr1_tRNA + 180 val1_tRNA + 60 val2_tRNA + 84 val3_tRNA | several | - | - | -
tl_elo_b4174_1_rib1 | 418 EF-G.GTP + 28 EF-Tu.GTP.ala1-tRNA + 12 EF-Tu.GTP.ala2-tRNA + 32 EF-Tu.GTP.arg1-tRNA + 24 EF-Tu.GTP.asn1-tRNA + 23 EF-Tu.GTP.asp1-tRNA + 16 EF-Tu.GTP.gln1-tRNA + 6 EF-Tu.GTP.gln2-tRNA + 31 EF-Tu.GTP.glu1-tRNA + 34 EF-Tu.GTP.gly1-tRNA + 7 EF-Tu.GTP.glyT-tRNA + 2 EF-Tu.GTP.glyU-tRNA + EF-Tu.GTP.hisR-tRNA + 19 EF-Tu.GTP.ile1-tRNA + 23 EF-Tu.GTP.leu1-tRNA + EF-Tu.GTP.leu2-tRNA + 4 EF-Tu.GTP.leuU-tRNA + 2 EF-Tu.GTP.leuZ-tRNA + 21 EF-Tu.GTP.lys1-tRNA + 8 EF-Tu.GTP.met1-tRNA + 8 EF-Tu.GTP.phe1-tRNA + 16 EF-Tu.GTP.pro1-tRNA + 3 EF-Tu.GTP.pro2-tRNA + EF-Tu.GTP.proL-tRNA + 2 EF-Tu.GTP.proM-tRNA + 3 EF-Tu.GTP.ser1-tRNA + 4 EF-Tu.GTP.ser2-tRNA + 3 EF-Tu.GTP.ser3-tRNA + EF-Tu.GTP.serT-tRNA + 16 EF-Tu.GTP.serV-tRNA + 13 EF-Tu.GTP.thr1-tRNA + 2 EF-Tu.GTP.thr2-tRNA + 7 EF-Tu.GTP.thr3-tRNA + 2 EF-Tu.GTP.thrU-tRNA + 4 EF-Tu.GTP.trpT-tRNA + 12 EF-Tu.GTP.tyr1-tRNA + 15 EF-Tu.GTP.val1-tRNA + 5 EF-Tu.GTP.val2-tRNA + 7 EF-Tu.GTP.val3-tRNA + 2090 mg2 + rib_ini_b4174_1 → rib_70_elo1_b4174_1_cplx | several | - | - | -
tl_elo_b4174_1_rib2 | 417 H2O + rib_70_elo1_b4174_1_cplx → 417 EF-G.GDP + 417 EF-Tu.GDP + 28 ala1_tRNA + 12 ala2_tRNA + 32 arg1_tRNA + 24 asn1_tRNA + 23 asp1_tRNA + fmet_tRNA + 16 gln1_tRNA + 6 gln2_tRNA + 30 glu1_tRNA + 34 gly1_tRNA + 7 glyT_tRNA + 2 glyU_tRNA + 834 H+ + hisR_tRNA + 19 ile1_tRNA + 23 leu1_tRNA + leu2_tRNA + 4 leuU_tRNA + 2 leuZ_tRNA + 21 lys1_tRNA + 8 met1_tRNA + 2090 mg2 + 8 phe1_tRNA + 834 Phosphate + 16 pro1_tRNA + 3 pro2_tRNA + proL_tRNA + 2 proM_tRNA + rib_70_elo2_b4174_1_cplx + 3 ser1_tRNA + 4 ser2_tRNA + 3 ser3_tRNA + serT_tRNA + 16 serV_tRNA + 13 thr1_tRNA + 2 thr2_tRNA + 7 thr3_tRNA + 2 thrU_tRNA + 4 trpT_tRNA + 12 tyr1_tRNA + 15 val1_tRNA + 5 val2_tRNA + 7 val3_tRNA | several | - | - | -
tl_elo_b4174_24_rib1 | 10032 EF-G.GTP + 672 EF-Tu.GTP.ala1-tRNA + 288 EF-Tu.GTP.ala2-tRNA + 768 EF-Tu.GTP.arg1-tRNA + 576 EF-Tu.GTP.asn1-tRNA + 552 EF-Tu.GTP.asp1-tRNA + 384 EF-Tu.GTP.gln1-tRNA + 144 EF-Tu.GTP.gln2-tRNA + 744 EF-Tu.GTP.glu1-tRNA + 816 EF-Tu.GTP.gly1-tRNA + 168 EF-Tu.GTP.glyT-tRNA + 48 EF-Tu.GTP.glyU-tRNA + 24 EF-Tu.GTP.hisR-tRNA + 456 EF-Tu.GTP.ile1-tRNA + 552 EF-Tu.GTP.leu1-tRNA + 24 EF-Tu.GTP.leu2-tRNA + 96 EF-Tu.GTP.leuU-tRNA + 48 EF-Tu.GTP.leuZ-tRNA + 504 EF-Tu.GTP.lys1-tRNA + 192 EF-Tu.GTP.met1-tRNA + 192 EF-Tu.GTP.phe1-tRNA + 384 EF-Tu.GTP.pro1-tRNA + 72 EF-Tu.GTP.pro2-tRNA + 24 EF-Tu.GTP.proL-tRNA + 48 EF-Tu.GTP.proM-tRNA + 72 EF-Tu.GTP.ser1-tRNA + 96 EF-Tu.GTP.ser2-tRNA + 72 EF-Tu.GTP.ser3-tRNA + 24 EF-Tu.GTP.serT-tRNA + 384 EF-Tu.GTP.serV-tRNA + 312 EF-Tu.GTP.thr1-tRNA + 48 EF-Tu.GTP.thr2-tRNA + 168 EF-Tu.GTP.thr3-tRNA + 48 EF-Tu.GTP.thrU-tRNA + 96 EF-Tu.GTP.trpT-tRNA + 288 EF-Tu.GTP.tyr1-tRNA + 360 EF-Tu.GTP.val1-tRNA + 120 EF-Tu.GTP.val2-tRNA + 168 EF-Tu.GTP.val3-tRNA + 50160 mg2 + rib_ini_b4174_24 → rib_70_elo1_b4174_24_cplx | several | - | - | -
tl_elo_b4174_24_rib2 | 10008 H2O + rib_70_elo1_b4174_24_cplx → 10008 EF-G.GDP + 10008 EF-Tu.GDP + 672 ala1_tRNA + 288 ala2_tRNA + 768 arg1_tRNA + 576 asn1_tRNA + 552 asp1_tRNA + 24 fmet_tRNA + 384 gln1_tRNA + 144 gln2_tRNA + 720 glu1_tRNA + 816 gly1_tRNA + 168 glyT_tRNA + 48 glyU_tRNA + 20016 H+ + 24 hisR_tRNA + 456 ile1_tRNA + 552 leu1_tRNA + 24 leu2_tRNA + 96 leuU_tRNA + 48 leuZ_tRNA + 504 lys1_tRNA + 192 met1_tRNA + 50160 mg2 + 192 phe1_tRNA + 20016 Phosphate + 384 pro1_tRNA + 72 pro2_tRNA + 24 proL_tRNA + 48 proM_tRNA + rib_70_elo2_b4174_24_cplx + 72 ser1_tRNA + 96 ser2_tRNA + 72 ser3_tRNA + 24 serT_tRNA + 384 serV_tRNA + 312 thr1_tRNA + 48 thr2_tRNA + 168 thr3_tRNA + 48 thrU_tRNA + 96 trpT_tRNA + 288 tyr1_tRNA + 360 val1_tRNA + 120 val2_tRNA + 168 val3_tRNA | several | - | - | -
tl_elo_b4175_19_rib1 | 6327 EF-G.GTP + 494 EF-Tu.GTP.ala1-tRNA + 133 EF-Tu.GTP.ala2-tRNA + 589 EF-Tu.GTP.arg1-tRNA + 19 EF-Tu.GTP.argU-tRNA + 190 EF-Tu.GTP.asn1-tRNA + 494 EF-Tu.GTP.asp1-tRNA + 114 EF-Tu.GTP.gln1-tRNA + 38 EF-Tu.GTP.gln2-tRNA + 513 EF-Tu.GTP.glu1-tRNA + 342 EF-Tu.GTP.gly1-tRNA + 38 EF-Tu.GTP.hisR-tRNA + 418 EF-Tu.GTP.ile1-tRNA + 19 EF-Tu.GTP.ile2-tRNA + 342 EF-Tu.GTP.leu1-tRNA + 19 EF-Tu.GTP.leu2-tRNA + 57 EF-Tu.GTP.leuU-tRNA + 380 EF-Tu.GTP.lys1-tRNA + 171 EF-Tu.GTP.met1-tRNA + 266 EF-Tu.GTP.phe1-tRNA + 171 EF-Tu.GTP.pro1-tRNA + 19 EF-Tu.GTP.pro2-tRNA + 57 EF-Tu.GTP.ser1-tRNA + 133 EF-Tu.GTP.ser2-tRNA + 19 EF-Tu.GTP.ser3-tRNA + 38 EF-Tu.GTP.serT-tRNA + 152 EF-Tu.GTP.serV-tRNA + 133 EF-Tu.GTP.thr1-tRNA + 57 EF-Tu.GTP.thr2-tRNA + 152 EF-Tu.GTP.thr3-tRNA + 19 EF-Tu.GTP.thrU-tRNA + 19 EF-Tu.GTP.trpT-tRNA + 190 EF-Tu.GTP.tyr1-tRNA + 285 EF-Tu.GTP.val1-tRNA + 152 EF-Tu.GTP.val2-tRNA + 95 EF-Tu.GTP.val3-tRNA + 31635 mg2 + rib_ini_b4175_19 → rib_70_elo1_b4175_19_cplx | several | - | - | -
tl_elo_b4175_19_rib2 | 6308 H2O + rib_70_elo1_b4175_19_cplx → 6308 EF-G.GDP + 6308 EF-Tu.GDP + 494 ala1_tRNA + 133 ala2_tRNA + 570 arg1_tRNA + 19 argU_tRNA + 190 asn1_tRNA + 494 asp1_tRNA + 19 fmet_tRNA + 114 gln1_tRNA + 38 gln2_tRNA + 513 glu1_tRNA + 342 gly1_tRNA + 12616 H+ + 38 hisR_tRNA + 418 ile1_tRNA + 19 ile2_tRNA + 342 leu1_tRNA + 19 leu2_tRNA + 57 leuU_tRNA + 380 lys1_tRNA + 171 met1_tRNA + 31635 mg2 + 266 phe1_tRNA + 12616 Phosphate + 171 pro1_tRNA + 19 pro2_tRNA + rib_70_elo2_b4175_19_cplx + 57 ser1_tRNA + 133 ser2_tRNA + 19 ser3_tRNA + 38 serT_tRNA + 152 serV_tRNA + 133 thr1_tRNA + 57 thr2_tRNA + 152 thr3_tRNA + 19 thrU_tRNA + 19 trpT_tRNA + 190 tyr1_tRNA + 285 val1_tRNA + 152 val2_tRNA + 95 val3_tRNA | several | - | - | -
tl_elo_b4175_1_rib1 | 333 EF-G.GTP + 26 EF-Tu.GTP.ala1-tRNA + 7 EF-Tu.GTP.ala2-tRNA + 31 EF-Tu.GTP.arg1-tRNA + EF-Tu.GTP.argU-tRNA + 10 EF-Tu.GTP.asn1-tRNA + 26 EF-Tu.GTP.asp1-tRNA + 6 EF-Tu.GTP.gln1-tRNA + 2 EF-Tu.GTP.gln2-tRNA + 27 EF-Tu.GTP.glu1-tRNA + 18 EF-Tu.GTP.gly1-tRNA + 2 EF-Tu.GTP.hisR-tRNA + 22 EF-Tu.GTP.ile1-tRNA + EF-Tu.GTP.ile2-tRNA + 18 EF-Tu.GTP.leu1-tRNA + EF-Tu.GTP.leu2-tRNA + 3 EF-Tu.GTP.leuU-tRNA + 20 EF-Tu.GTP.lys1-tRNA + 9 EF-Tu.GTP.met1-tRNA + 14 EF-Tu.GTP.phe1-tRNA + 9 EF-Tu.GTP.pro1-tRNA + EF-Tu.GTP.pro2-tRNA + 3 EF-Tu.GTP.ser1-tRNA + 7 EF-Tu.GTP.ser2-tRNA + EF-Tu.GTP.ser3-tRNA + 2 EF-Tu.GTP.serT-tRNA + 8 EF-Tu.GTP.serV-tRNA + 7 EF-Tu.GTP.thr1-tRNA + 3 EF-Tu.GTP.thr2-tRNA + 8 EF-Tu.GTP.thr3-tRNA + EF-Tu.GTP.thrU-tRNA + EF-Tu.GTP.trpT-tRNA + 10 EF-Tu.GTP.tyr1-tRNA + 15 EF-Tu.GTP.val1-tRNA + 8 EF-Tu.GTP.val2-tRNA + 5 EF-Tu.GTP.val3-tRNA + 1665 mg2 + rib_ini_b4175_1 → rib_70_elo1_b4175_1_cplx | several | - | - | -
tl_elo_b4175_1_rib2 | 332 H2O + rib_70_elo1_b4175_1_cplx → 332 EF-G.GDP + 332 EF-Tu.GDP + 26 ala1_tRNA + 7 ala2_tRNA + 30 arg1_tRNA + argU_tRNA + 10 asn1_tRNA + 26 asp1_tRNA + fmet_tRNA + 6 gln1_tRNA + 2 gln2_tRNA + 27 glu1_tRNA + 18 gly1_tRNA + 664 H+ + 2 hisR_tRNA + 22 ile1_tRNA + ile2_tRNA + 18 leu1_tRNA + leu2_tRNA + 3 leuU_tRNA + 20 lys1_tRNA + 9 met1_tRNA + 1665 mg2 + 14 phe1_tRNA + 664 Phosphate + 9 pro1_tRNA + pro2_tRNA + rib_70_elo2_b4175_1_cplx + 3 ser1_tRNA + 7 ser2_tRNA + ser3_tRNA + 2 serT_tRNA + 8 serV_tRNA + 7 thr1_tRNA + 3 thr2_tRNA + 8 thr3_tRNA + thrU_tRNA + trpT_tRNA + 10 tyr1_tRNA + 15 val1_tRNA + 8 val2_tRNA + 5 val3_tRNA | several | - | - | -
tl_elo_b4175_9_rib1 | 2997 EF-G.GTP + 234 EF-Tu.GTP.ala1-tRNA + 63 EF-Tu.GTP.ala2-tRNA + 279 EF-Tu.GTP.arg1-tRNA + 9 EF-Tu.GTP.argU-tRNA + 90 EF-Tu.GTP.asn1-tRNA + 234 EF-Tu.GTP.asp1-tRNA + 54 EF-Tu.GTP.gln1-tRNA + 18 EF-Tu.GTP.gln2-tRNA + 243 EF-Tu.GTP.glu1-tRNA + 162 EF-Tu.GTP.gly1-tRNA + 18 EF-Tu.GTP.hisR-tRNA + 198 EF-Tu.GTP.ile1-tRNA + 9 EF-Tu.GTP.ile2-tRNA + 162 EF-Tu.GTP.leu1-tRNA + 9 EF-Tu.GTP.leu2-tRNA + 27 EF-Tu.GTP.leuU-tRNA + 180 EF-Tu.GTP.lys1-tRNA + 81 EF-Tu.GTP.met1-tRNA + 126 EF-Tu.GTP.phe1-tRNA + 81 EF-Tu.GTP.pro1-tRNA + 9 EF-Tu.GTP.pro2-tRNA + 27 EF-Tu.GTP.ser1-tRNA + 63 EF-Tu.GTP.ser2-tRNA + 9 EF-Tu.GTP.ser3-tRNA + 18 EF-Tu.GTP.serT-tRNA + 72 EF-Tu.GTP.serV-tRNA + 63 EF-Tu.GTP.thr1-tRNA + 27 EF-Tu.GTP.thr2-tRNA + 72 EF-Tu.GTP.thr3-tRNA + 9 EF-Tu.GTP.thrU-tRNA + 9 EF-Tu.GTP.trpT-tRNA + 90 EF-Tu.GTP.tyr1-tRNA + 135 EF-Tu.GTP.val1-tRNA + 72 EF-Tu.GTP.val2-tRNA + 45 EF-Tu.GTP.val3-tRNA + 14985 mg2 + rib_ini_b4175_9 → rib_70_elo1_b4175_9_cplx | several | - | - | -
tl_elo_b4175_9_rib2 | 2988 H2O + rib_70_elo1_b4175_9_cplx → 2988 EF-G.GDP + 2988 EF-Tu.GDP + 234 ala1_tRNA + 63 ala2_tRNA + 270 arg1_tRNA + 9 argU_tRNA + 90 asn1_tRNA + 234 asp1_tRNA + 9 fmet_tRNA + 54 gln1_tRNA + 18 gln2_tRNA + 243 glu1_tRNA + 162 gly1_tRNA + 5976 H+ + 18 hisR_tRNA + 198 ile1_tRNA + 9 ile2_tRNA + 162 leu1_tRNA + 9 leu2_tRNA + 27 leuU_tRNA + 180 lys1_tRNA + 81 met1_tRNA + 14985 mg2 + 126 phe1_tRNA + 5976 Phosphate + 81 pro1_tRNA + 9 pro2_tRNA + rib_70_elo2_b4175_9_cplx + 27 ser1_tRNA + 63 ser2_tRNA + 9 ser3_tRNA + 18 serT_tRNA + 72 serV_tRNA + 63 thr1_tRNA + 27 thr2_tRNA + 72 thr3_tRNA + 9 thrU_tRNA + 9 trpT_tRNA + 90 tyr1_tRNA + 135 val1_tRNA + 72 val2_tRNA + 45 val3_tRNA | several | - | - | -
tl_elo_b4177_12_rib1 | 5172 EF-G.GTP + 348 EF-Tu.GTP.ala1-tRNA + 36 EF-Tu.GTP.ala2-tRNA + 324 EF-Tu.GTP.arg1-tRNA + 12 EF-Tu.GTP.argX-tRNA + 156 EF-Tu.GTP.asn1-tRNA + 372 EF-Tu.GTP.asp1-tRNA + 48 EF-Tu.GTP.cysT-tRNA + 108 EF-Tu.GTP.gln1-tRNA + 12 EF-Tu.GTP.gln2-tRNA + 348 EF-Tu.GTP.glu1-tRNA + 528 EF-Tu.GTP.gly1-tRNA + 24 EF-Tu.GTP.glyU-tRNA + 72 EF-Tu.GTP.hisR-tRNA + 240 EF-Tu.GTP.ile1-tRNA + 384 EF-Tu.GTP.leu1-tRNA + 12 EF-Tu.GTP.leu2-tRNA + 132 EF-Tu.GTP.leuU-tRNA + 264 EF-Tu.GTP.lys1-tRNA + 108 EF-Tu.GTP.met1-tRNA + 144 EF-Tu.GTP.phe1-tRNA + 168 EF-Tu.GTP.pro1-tRNA + 12 EF-Tu.GTP.pro2-tRNA + 12 EF-Tu.GTP.proL-tRNA + 12 EF-Tu.GTP.proM-tRNA + 60 EF-Tu.GTP.ser1-tRNA + 96 EF-Tu.GTP.ser2-tRNA + 12 EF-Tu.GTP.serT-tRNA + 24 EF-Tu.GTP.serV-tRNA + 192 EF-Tu.GTP.thr1-tRNA + 168 EF-Tu.GTP.thr2-tRNA + 36 EF-Tu.GTP.thr3-tRNA + 48 EF-Tu.GTP.trpT-tRNA + 192 EF-Tu.GTP.tyr1-tRNA + 204 EF-Tu.GTP.val1-tRNA + 48 EF-Tu.GTP.val2-tRNA + 216 EF-Tu.GTP.val3-tRNA + 25860 mg2 + rib_ini_b4177_12 → rib_70_elo1_b4177_12_cplx | several | - | - | -
tl_elo_b4177_12_rib2 | 5160 H2O + rib_70_elo1_b4177_12_cplx → 5160 EF-G.GDP + 5160 EF-Tu.GDP + 336 ala1_tRNA + 36 ala2_tRNA + 324 arg1_tRNA + 12 argX_tRNA + 156 asn1_tRNA + 372 asp1_tRNA + 48 cysT_tRNA + 12 fmet_tRNA + 108 gln1_tRNA + 12 gln2_tRNA + 348 glu1_tRNA + 528 gly1_tRNA + 24 glyU_tRNA + 10320 H+ + 72 hisR_tRNA + 240 ile1_tRNA + 384 leu1_tRNA + 12 leu2_tRNA + 132 leuU_tRNA + 264 lys1_tRNA + 108 met1_tRNA + 25860 mg2 + 144 phe1_tRNA + 10320 Phosphate + 168 pro1_tRNA + 12 pro2_tRNA + 12 proL_tRNA + 12 proM_tRNA + rib_70_elo2_b4177_12_cplx + 60 ser1_tRNA + 96 ser2_tRNA + 12 serT_tRNA + 24 serV_tRNA + 192 thr1_tRNA + 168 thr2_tRNA + 36 thr3_tRNA + 48 trpT_tRNA + 192 tyr1_tRNA + 204 val1_tRNA + 48 val2_tRNA + 216 val3_tRNA | several | - | - | -
tl_elo_b4177_1_rib1 | 431 EF-G.GTP + 29 EF-Tu.GTP.ala1-tRNA + 3 EF-Tu.GTP.ala2-tRNA + 27 EF-Tu.GTP.arg1-tRNA + EF-Tu.GTP.argX-tRNA + 13 EF-Tu.GTP.asn1-tRNA + 31 EF-Tu.GTP.asp1-tRNA + 4 EF-Tu.GTP.cysT-tRNA + 9 EF-Tu.GTP.gln1-tRNA + EF-Tu.GTP.gln2-tRNA + 29 EF-Tu.GTP.glu1-tRNA + 44 EF-Tu.GTP.gly1-tRNA + 2 EF-Tu.GTP.glyU-tRNA + 6 EF-Tu.GTP.hisR-tRNA + 20 EF-Tu.GTP.ile1-tRNA + 32 EF-Tu.GTP.leu1-tRNA + EF-Tu.GTP.leu2-tRNA + 11 EF-Tu.GTP.leuU-tRNA + 22 EF-Tu.GTP.lys1-tRNA + 9 EF-Tu.GTP.met1-tRNA + 12 EF-Tu.GTP.phe1-tRNA + 14 EF-Tu.GTP.pro1-tRNA + EF-Tu.GTP.pro2-tRNA + EF-Tu.GTP.proL-tRNA + EF-Tu.GTP.proM-tRNA + 5 EF-Tu.GTP.ser1-tRNA + 8 EF-Tu.GTP.ser2-tRNA + EF-Tu.GTP.serT-tRNA + 2 EF-Tu.GTP.serV-tRNA + 16 EF-Tu.GTP.thr1-tRNA + 14 EF-Tu.GTP.thr2-tRNA + 3 EF-Tu.GTP.thr3-tRNA + 4 EF-Tu.GTP.trpT-tRNA + 16 EF-Tu.GTP.tyr1-tRNA + 17 EF-Tu.GTP.val1-tRNA + 4 EF-Tu.GTP.val2-tRNA + 18 EF-Tu.GTP.val3-tRNA + 2155 mg2 + rib_ini_b4177_1 → rib_70_elo1_b4177_1_cplx | several | - | - | -
tl_elo_b4177_1_rib2 | 430 H2O + rib_70_elo1_b4177_1_cplx → 430 EF-G.GDP + 430 EF-Tu.GDP + 28 ala1_tRNA + 3 ala2_tRNA + 27 arg1_tRNA + argX_tRNA + 13 asn1_tRNA + 31 asp1_tRNA + 4 cysT_tRNA + fmet_tRNA + 9 gln1_tRNA + gln2_tRNA + 29 glu1_tRNA + 44 gly1_tRNA + 2 glyU_tRNA + 860 H+ + 6 hisR_tRNA + 20 ile1_tRNA + 32 leu1_tRNA + leu2_tRNA + 11 leuU_tRNA + 22 lys1_tRNA + 9 met1_tRNA + 2155 mg2 + 12 phe1_tRNA + 860 Phosphate + 14 pro1_tRNA + pro2_tRNA + proL_tRNA + proM_tRNA + rib_70_elo2_b4177_1_cplx + 5 ser1_tRNA + 8 ser2_tRNA + serT_tRNA + 2 serV_tRNA + 16 thr1_tRNA + 14 thr2_tRNA + 3 thr3_tRNA + 4 trpT_tRNA + 16 tyr1_tRNA + 17 val1_tRNA + 4 val2_tRNA + 18 val3_tRNA | several | - | - | -
tl_elo_b4177_25_rib1 | 10775 EF-G.GTP + 725 EF-Tu.GTP.ala1-tRNA + 75 EF-Tu.GTP.ala2-tRNA + 675 EF-Tu.GTP.arg1-tRNA + 25 EF-Tu.GTP.argX-tRNA + 325 EF-Tu.GTP.asn1-tRNA + 775 EF-Tu.GTP.asp1-tRNA + 100 EF-Tu.GTP.cysT-tRNA + 225 EF-Tu.GTP.gln1-tRNA + 25 EF-Tu.GTP.gln2-tRNA + 725 EF-Tu.GTP.glu1-tRNA + 1100 EF-Tu.GTP.gly1-tRNA + 50 EF-Tu.GTP.glyU-tRNA + 150 EF-Tu.GTP.hisR-tRNA + 500 EF-Tu.GTP.ile1-tRNA + 800 EF-Tu.GTP.leu1-tRNA + 25 EF-Tu.GTP.leu2-tRNA + 275 EF-Tu.GTP.leuU-tRNA + 550 EF-Tu.GTP.lys1-tRNA + 225 EF-Tu.GTP.met1-tRNA + 300 EF-Tu.GTP.phe1-tRNA + 350 EF-Tu.GTP.pro1-tRNA + 25 EF-Tu.GTP.pro2-tRNA + 25 EF-Tu.GTP.proL-tRNA + 25 EF-Tu.GTP.proM-tRNA + 125 EF-Tu.GTP.ser1-tRNA + 200 EF-Tu.GTP.ser2-tRNA + 25 EF-Tu.GTP.serT-tRNA + 50 EF-Tu.GTP.serV-tRNA + 400 EF-Tu.GTP.thr1-tRNA + 350 EF-Tu.GTP.thr2-tRNA + 75 EF-Tu.GTP.thr3-tRNA + 100 EF-Tu.GTP.trpT-tRNA + 400 EF-Tu.GTP.tyr1-tRNA + 425 EF-Tu.GTP.val1-tRNA + 100 EF-Tu.GTP.val2-tRNA + 450 EF-Tu.GTP.val3-tRNA + 53875 mg2 + rib_ini_b4177_25 → rib_70_elo1_b4177_25_cplx | several | - | - | -
tl_elo_b4177_25_rib2 | 10750 H2O + rib_70_elo1_b4177_25_cplx → 10750 EF-G.GDP + 10750 EF-Tu.GDP + 700 ala1_tRNA + 75 ala2_tRNA + 675 arg1_tRNA + 25 argX_tRNA + 325 asn1_tRNA + 775 asp1_tRNA + 100 cysT_tRNA + 25 fmet_tRNA + 225 gln1_tRNA + 25 gln2_tRNA + 725 glu1_tRNA + 1100 gly1_tRNA + 50 glyU_tRNA + 21500 H+ + 150 hisR_tRNA + 500 ile1_tRNA + 800 leu1_tRNA + 25 leu2_tRNA + 275 leuU_tRNA + 550 lys1_tRNA + 225 met1_tRNA + 53875 mg2 + 300 phe1_tRNA + 21500 Phosphate + 350 pro1_tRNA + 25 pro2_tRNA + 25 proL_tRNA + 25 proM_tRNA + rib_70_elo2_b4177_25_cplx + 125 ser1_tRNA + 200 ser2_tRNA + 25 serT_tRNA + 50 serV_tRNA + 400 thr1_tRNA + 350 thr2_tRNA + 75 thr3_tRNA + 100 trpT_tRNA + 400 tyr1_tRNA + 425 val1_tRNA + 100 val2_tRNA + 450 val3_tRNA | several | - | - | -
tl_elo_b4178_1_rib1 | 140 EF-G.GTP + 6 EF-Tu.GTP.ala1-tRNA + 4 EF-Tu.GTP.ala2-tRNA + 7 EF-Tu.GTP.arg1-tRNA + EF-Tu.GTP.argW-tRNA + EF-Tu.GTP.argX-tRNA + 6 EF-Tu.GTP.asn1-tRNA + 5 EF-Tu.GTP.asp1-tRNA + 3 EF-Tu.GTP.cysT-tRNA + 2 EF-Tu.GTP.gln1-tRNA + 3 EF-Tu.GTP.gln2-tRNA + 9 EF-Tu.GTP.glu1-tRNA + 6 EF-Tu.GTP.gly1-tRNA + 2 EF-Tu.GTP.glyT-tRNA + EF-Tu.GTP.glyU-tRNA + 2 EF-Tu.GTP.hisR-tRNA + 6 EF-Tu.GTP.ile1-tRNA + 2 EF-Tu.GTP.ile2-tRNA + 6 EF-Tu.GTP.leu1-tRNA + 4 EF-Tu.GTP.leu2-tRNA + 5 EF-Tu.GTP.leuU-tRNA + 4 EF-Tu.GTP.leuZ-tRNA + 6 EF-Tu.GTP.lys1-tRNA + 3 EF-Tu.GTP.met1-tRNA + 3 EF-Tu.GTP.phe1-tRNA + 2 EF-Tu.GTP.pro1-tRNA + EF-Tu.GTP.pro2-tRNA + EF-Tu.GTP.proL-tRNA + EF-Tu.GTP.proM-tRNA + EF-Tu.GTP.ser1-tRNA + 2 EF-Tu.GTP.ser2-tRNA + EF-Tu.GTP.ser3-tRNA + EF-Tu.GTP.serT-tRNA + 7 EF-Tu.GTP.serV-tRNA + EF-Tu.GTP.thr1-tRNA + 3 EF-Tu.GTP.thr2-tRNA + 3 EF-Tu.GTP.thr3-tRNA + EF-Tu.GTP.thrU-tRNA + 6 EF-Tu.GTP.tyr1-tRNA + 7 EF-Tu.GTP.val1-tRNA + 3 EF-Tu.GTP.val2-tRNA + 2 EF-Tu.GTP.val3-tRNA + 700 mg2 + rib_ini_b4178_1 → rib_70_elo1_b4178_1_cplx | several | - | - | -
tl_elo_b4178_1_rib2 | 139 H2O + rib_70_elo1_b4178_1_cplx → 139 EF-G.GDP + 139 EF-Tu.GDP + 6 ala1_tRNA + 4 ala2_tRNA + 7 arg1_tRNA + argW_tRNA + argX_tRNA + 6 asn1_tRNA + 5 asp1_tRNA + 3 cysT_tRNA + fmet_tRNA + 2 gln1_tRNA + 3 gln2_tRNA + 8 glu1_tRNA + 6 gly1_tRNA + 2 glyT_tRNA + glyU_tRNA + 278 H+ + 2 hisR_tRNA + 6 ile1_tRNA + 2 ile2_tRNA + 6 leu1_tRNA + 4 leu2_tRNA + 5 leuU_tRNA + 4 leuZ_tRNA + 6 lys1_tRNA + 3 met1_tRNA + 700 mg2 + 3 phe1_tRNA + 278 Phosphate + 2 pro1_tRNA + pro2_tRNA + proL_tRNA + proM_tRNA + rib_70_elo2_b4178_1_cplx + ser1_tRNA + 2 ser2_tRNA + ser3_tRNA + serT_tRNA + 7 serV_tRNA + thr1_tRNA + 3 thr2_tRNA + 3 thr3_tRNA + thrU_tRNA + 6 tyr1_tRNA + 7 val1_tRNA + 3 val2_tRNA + 2 val3_tRNA | several | - | - | -
tl_elo_b4178_4_rib1 | 560 EF-G.GTP + 24 EF-Tu.GTP.ala1-tRNA + 16 EF-Tu.GTP.ala2-tRNA + 28 EF-Tu.GTP.arg1-tRNA + 4 EF-Tu.GTP.argW-tRNA + 4 EF-Tu.GTP.argX-tRNA + 24 EF-Tu.GTP.asn1-tRNA + 20 EF-Tu.GTP.asp1-tRNA + 12 EF-Tu.GTP.cysT-tRNA + 8 EF-Tu.GTP.gln1-tRNA + 12 EF-Tu.GTP.gln2-tRNA + 36 EF-Tu.GTP.glu1-tRNA + 24 EF-Tu.GTP.gly1-tRNA + 8 EF-Tu.GTP.glyT-tRNA + 4 EF-Tu.GTP.glyU-tRNA + 8 EF-Tu.GTP.hisR-tRNA + 24 EF-Tu.GTP.ile1-tRNA + 8 EF-Tu.GTP.ile2-tRNA + 24 EF-Tu.GTP.leu1-tRNA + 16 EF-Tu.GTP.leu2-tRNA + 20 EF-Tu.GTP.leuU-tRNA + 16 EF-Tu.GTP.leuZ-tRNA + 24 EF-Tu.GTP.lys1-tRNA + 12 EF-Tu.GTP.met1-tRNA + 12 EF-Tu.GTP.phe1-tRNA + 8 EF-Tu.GTP.pro1-tRNA + 4 EF-Tu.GTP.pro2-tRNA + 4 EF-Tu.GTP.proL-tRNA + 4 EF-Tu.GTP.proM-tRNA + 4 EF-Tu.GTP.ser1-tRNA + 8 EF-Tu.GTP.ser2-tRNA + 4 EF-Tu.GTP.ser3-tRNA + 4 EF-Tu.GTP.serT-tRNA + 28 EF-Tu.GTP.serV-tRNA + 4 EF-Tu.GTP.thr1-tRNA + 12 EF-Tu.GTP.thr2-tRNA + 12 EF-Tu.GTP.thr3-tRNA + 4 EF-Tu.GTP.thrU-tRNA + 24 EF-Tu.GTP.tyr1-tRNA + 28 EF-Tu.GTP.val1-tRNA + 12 EF-Tu.GTP.val2-tRNA + 8 EF-Tu.GTP.val3-tRNA + 2800 mg2 + rib_ini_b4178_4 → rib_70_elo1_b4178_4_cplx | several | - | - | -
tl_elo_b4178_4_rib2 | 556 H2O + rib_70_elo1_b4178_4_cplx → 556 EF-G.GDP + 556 EF-Tu.GDP + 24 ala1_tRNA + 16 ala2_tRNA + 28 arg1_tRNA + 4 argW_tRNA + 4 argX_tRNA + 24 asn1_tRNA + 20 asp1_tRNA + 12 cysT_tRNA + 4 fmet_tRNA + 8 gln1_tRNA + 12 gln2_tRNA + 32 glu1_tRNA + 24 gly1_tRNA + 8 glyT_tRNA + 4 glyU_tRNA + 1112 H+ + 8 hisR_tRNA + 24 ile1_tRNA + 8 ile2_tRNA + 24 leu1_tRNA + 16 leu2_tRNA + 20 leuU_tRNA + 16 leuZ_tRNA + 24 lys1_tRNA + 12 met1_tRNA + 2800 mg2 + 12 phe1_tRNA + 1112 Phosphate + 8 pro1_tRNA + 4 pro2_tRNA + 4 proL_tRNA + 4 proM_tRNA + rib_70_elo2_b4178_4_cplx + 4 ser1_tRNA + 8 ser2_tRNA + 4 ser3_tRNA + 4 serT_tRNA + 28 serV_tRNA + 4 thr1_tRNA + 12 thr2_tRNA + 12 thr3_tRNA + 4 thrU_tRNA + 24 tyr1_tRNA + 28 val1_tRNA + 12 val2_tRNA + 8 val3_tRNA | several | - | - | -
tl_elo_b4178_8_rib1 | 1120 EF-G.GTP + 48 EF-Tu.GTP.ala1-tRNA + 32 EF-Tu.GTP.ala2-tRNA + 56 EF-Tu.GTP.arg1-tRNA + 8 EF-Tu.GTP.argW-tRNA + 8 EF-Tu.GTP.argX-tRNA + 48 EF-Tu.GTP.asn1-tRNA + 40 EF-Tu.GTP.asp1-tRNA + 24 EF-Tu.GTP.cysT-tRNA + 16 EF-Tu.GTP.gln1-tRNA + 24 EF-Tu.GTP.gln2-tRNA + 72 EF-Tu.GTP.glu1-tRNA + 48 EF-Tu.GTP.gly1-tRNA + 16 EF-Tu.GTP.glyT-tRNA + 8 EF-Tu.GTP.glyU-tRNA + 16 EF-Tu.GTP.hisR-tRNA + 48 EF-Tu.GTP.ile1-tRNA + 16 EF-Tu.GTP.ile2-tRNA + 48 EF-Tu.GTP.leu1-tRNA + 32 EF-Tu.GTP.leu2-tRNA + 40 EF-Tu.GTP.leuU-tRNA + 32 EF-Tu.GTP.leuZ-tRNA + 48 EF-Tu.GTP.lys1-tRNA + 24 EF-Tu.GTP.met1-tRNA + 24 EF-Tu.GTP.phe1-tRNA + 16 EF-Tu.GTP.pro1-tRNA + 8 EF-Tu.GTP.pro2-tRNA + 8 EF-Tu.GTP.proL-tRNA + 8 EF-Tu.GTP.proM-tRNA + 8 EF-Tu.GTP.ser1-tRNA + 16 EF-Tu.GTP.ser2-tRNA + 8 EF-Tu.GTP.ser3-tRNA + 8 EF-Tu.GTP.serT-tRNA + 56 EF-Tu.GTP.serV-tRNA + 8 EF-Tu.GTP.thr1-tRNA + 24 EF-Tu.GTP.thr2-tRNA + 24 EF-Tu.GTP.thr3-tRNA + 8 EF-Tu.GTP.thrU-tRNA + 48 EF-Tu.GTP.tyr1-tRNA + 56 EF-Tu.GTP.val1-tRNA + 24 EF-Tu.GTP.val2-tRNA + 16 EF-Tu.GTP.val3-tRNA + 5600 mg2 + rib_ini_b4178_8 → rib_70_elo1_b4178_8_cplx | several | - | - | -
tl_elo_b4178_8_rib2 | 1112 H2O + rib_70_elo1_b4178_8_cplx → 1112 EF-G.GDP + 1112 EF-Tu.GDP + 48 ala1_tRNA + 32 ala2_tRNA + 56 arg1_tRNA + 8 argW_tRNA + 8 argX_tRNA + 48 asn1_tRNA + 40 asp1_tRNA + 24 cysT_tRNA + 8 fmet_tRNA + 16 gln1_tRNA + 24 gln2_tRNA + 64 glu1_tRNA + 48 gly1_tRNA + 16 glyT_tRNA + 8 glyU_tRNA + 2224 H+ + 16 hisR_tRNA + 48 ile1_tRNA + 16 ile2_tRNA + 48 leu1_tRNA + 32 leu2_tRNA + 40 leuU_tRNA + 32 leuZ_tRNA + 48 lys1_tRNA + 24 met1_tRNA + 5600 mg2 + 24 phe1_tRNA + 2224 Phosphate + 16 pro1_tRNA + 8 pro2_tRNA + 8 proL_tRNA + 8 proM_tRNA + rib_70_elo2_b4178_8_cplx + 8 ser1_tRNA + 16 ser2_tRNA + 8 ser3_tRNA + 8 serT_tRNA + 56 serV_tRNA + 8 thr1_tRNA + 24 thr2_tRNA + 24 thr3_tRNA + 8 thrU_tRNA + 48 tyr1_tRNA + 56 val1_tRNA + 24 val2_tRNA + 16 val3_tRNA | several | - | - | -
tl_elo_b4179_1_rib1 | 812 EF-G.GTP + 57 EF-Tu.GTP.ala1-tRNA + 10 EF-Tu.GTP.ala2-tRNA + 69 EF-Tu.GTP.arg1-tRNA + 2 EF-Tu.GTP.argU-tRNA + 3 EF-Tu.GTP.argX-tRNA + 17 EF-Tu.GTP.asn1-tRNA + 52 EF-Tu.GTP.asp1-tRNA + 9 EF-Tu.GTP.cysT-tRNA + 28 EF-Tu.GTP.gln1-tRNA + 6 EF-Tu.GTP.gln2-tRNA + 70 EF-Tu.GTP.glu1-tRNA + 52 EF-Tu.GTP.gly1-tRNA + 7 EF-Tu.GTP.glyU-tRNA + 18 EF-Tu.GTP.hisR-tRNA + 34 EF-Tu.GTP.ile1-tRNA + EF-Tu.GTP.ile2-tRNA + 53 EF-Tu.GTP.leu1-tRNA + 4 EF-Tu.GTP.leu2-tRNA + 9 EF-Tu.GTP.leuU-tRNA + 5 EF-Tu.GTP.leuZ-tRNA + 57 EF-Tu.GTP.lys1-tRNA + 20 EF-Tu.GTP.met1-tRNA + 29 EF-Tu.GTP.phe1-tRNA + 23 EF-Tu.GTP.pro1-tRNA + 5 EF-Tu.GTP.pro2-tRNA + 2 EF-Tu.GTP.proL-tRNA + 5 EF-Tu.GTP.proM-tRNA + 5 EF-Tu.GTP.ser1-tRNA + 4 EF-Tu.GTP.ser2-tRNA + 13 EF-Tu.GTP.ser3-tRNA + 4 EF-Tu.GTP.serT-tRNA + 15 EF-Tu.GTP.serV-tRNA + 18 EF-Tu.GTP.thr1-tRNA + 7 EF-Tu.GTP.thr2-tRNA + 9 EF-Tu.GTP.thr3-tRNA + 5 EF-Tu.GTP.trpT-tRNA + 25 EF-Tu.GTP.tyr1-tRNA + 26 EF-Tu.GTP.val1-tRNA + 18 EF-Tu.GTP.val2-tRNA + 16 EF-Tu.GTP.val3-tRNA + 4060 mg2 + rib_ini_b4179_1 → rib_70_elo1_b4179_1_cplx | several | - | - | -
tl_elo_b4179_1_rib2 | 811 H2O + rib_70_elo1_b4179_1_cplx → 811 EF-G.GDP + 811 EF-Tu.GDP + 57 ala1_tRNA + 10 ala2_tRNA + 69 arg1_tRNA + 2 argU_tRNA + 3 argX_tRNA + 17 asn1_tRNA + 52 asp1_tRNA + 9 cysT_tRNA + fmet_tRNA + 28 gln1_tRNA + 6 gln2_tRNA + 69 glu1_tRNA + 52 gly1_tRNA + 7 glyU_tRNA + 1622 H+ + 18 hisR_tRNA + 34 ile1_tRNA + ile2_tRNA + 53 leu1_tRNA + 4 leu2_tRNA + 9 leuU_tRNA + 5 leuZ_tRNA + 57 lys1_tRNA + 20 met1_tRNA + 4060 mg2 + 29 phe1_tRNA + 1622 Phosphate + 23 pro1_tRNA + 5 pro2_tRNA + 2 proL_tRNA + 5 proM_tRNA + rib_70_elo2_b4179_1_cplx + 5 ser1_tRNA + 4 ser2_tRNA + 13 ser3_tRNA + 4 serT_tRNA + 15 serV_tRNA + 18 thr1_tRNA + 7 thr2_tRNA + 9 thr3_tRNA + 5 trpT_tRNA + 25 tyr1_tRNA + 26 val1_tRNA + 18 val2_tRNA + 16 val3_tRNA | several | - | - | -
tl_elo_b4179_23_rib1 | 18676 EF-G.GTP + 1311 EF-Tu.GTP.ala1-tRNA + 230 EF-Tu.GTP.ala2-tRNA + 1587 EF-Tu.GTP.arg1-tRNA + 46 EF-Tu.GTP.argU-tRNA + 69 EF-Tu.GTP.argX-tRNA + 391 EF-Tu.GTP.asn1-tRNA + 1196 EF-Tu.GTP.asp1-tRNA + 207 EF-Tu.GTP.cysT-tRNA + 644 EF-Tu.GTP.gln1-tRNA + 138 EF-Tu.GTP.gln2-tRNA + 1610 EF-Tu.GTP.glu1-tRNA + 1196 EF-Tu.GTP.gly1-tRNA + 161 EF-Tu.GTP.glyU-tRNA + 414 EF-Tu.GTP.hisR-tRNA + 782 EF-Tu.GTP.ile1-tRNA + 23 EF-Tu.GTP.ile2-tRNA + 1219 EF-Tu.GTP.leu1-tRNA + 92 EF-Tu.GTP.leu2-tRNA + 207 EF-Tu.GTP.leuU-tRNA + 115 EF-Tu.GTP.leuZ-tRNA + 1311 EF-Tu.GTP.lys1-tRNA + 460 EF-Tu.GTP.met1-tRNA + 667 EF-Tu.GTP.phe1-tRNA + 529 EF-Tu.GTP.pro1-tRNA + 115 EF-Tu.GTP.pro2-tRNA + 46 EF-Tu.GTP.proL-tRNA + 115 EF-Tu.GTP.proM-tRNA + 115 EF-Tu.GTP.ser1-tRNA + 92 EF-Tu.GTP.ser2-tRNA + 299 EF-Tu.GTP.ser3-tRNA + 92 EF-Tu.GTP.serT-tRNA + 345 EF-Tu.GTP.serV-tRNA + 414 EF-Tu.GTP.thr1-tRNA + 161 EF-Tu.GTP.thr2-tRNA + 207 EF-Tu.GTP.thr3-tRNA + 115 EF-Tu.GTP.trpT-tRNA + 575 EF-Tu.GTP.tyr1-tRNA + 598 EF-Tu.GTP.val1-tRNA + 414 EF-Tu.GTP.val2-tRNA + 368 EF-Tu.GTP.val3-tRNA + 93380 mg2 + rib_ini_b4179_23 → rib_70_elo1_b4179_23_cplx | several | - | - | -
tl_elo_b4179_23_rib2 | 18653 H2O + rib_70_elo1_b4179_23_cplx → 18653 EF-G.GDP + 18653 EF-Tu.GDP + 1311 ala1_tRNA + 230 ala2_tRNA + 1587 arg1_tRNA + 46 argU_tRNA + 69 argX_tRNA + 391 asn1_tRNA + 1196 asp1_tRNA + 207 cysT_tRNA + 23 fmet_tRNA + 644 gln1_tRNA + 138 gln2_tRNA + 1587 glu1_tRNA + 1196 gly1_tRNA + 161 glyU_tRNA + 37306 H+ + 414 hisR_tRNA + 782 ile1_tRNA + 23 ile2_tRNA + 1219 leu1_tRNA + 92 leu2_tRNA + 207 leuU_tRNA + 115 leuZ_tRNA + 1311 lys1_tRNA + 460 met1_tRNA + 93380 mg2 + 667 phe1_tRNA + 37306 Phosphate + 529 pro1_tRNA + 115 pro2_tRNA + 46 proL_tRNA + 115 proM_tRNA + rib_70_elo2_b4179_23_cplx + 115 ser1_tRNA + 92 ser2_tRNA + 299 ser3_tRNA + 92 serT_tRNA + 345 serV_tRNA + 414 thr1_tRNA + 161 thr2_tRNA + 207 thr3_tRNA + 115 trpT_tRNA + 575 tyr1_tRNA + 598 val1_tRNA + 414 val2_tRNA + 368 val3_tRNA | several | - | - | -
tl_elo_b4179_47_rib1 | 38164 EF-G.GTP + 2679 EF-Tu.GTP.ala1-tRNA + 470 EF-Tu.GTP.ala2-tRNA + 3243 EF-Tu.GTP.arg1-tRNA + 94 EF-Tu.GTP.argU-tRNA + 141 EF-Tu.GTP.argX-tRNA + 799 EF-Tu.GTP.asn1-tRNA + 2444 EF-Tu.GTP.asp1-tRNA + 423 EF-Tu.GTP.cysT-tRNA + 1316 EF-Tu.GTP.gln1-tRNA + 282 EF-Tu.GTP.gln2-tRNA + 3290 EF-Tu.GTP.glu1-tRNA + 2444 EF-Tu.GTP.gly1-tRNA + 329 EF-Tu.GTP.glyU-tRNA + 846 EF-Tu.GTP.hisR-tRNA + 1598 EF-Tu.GTP.ile1-tRNA + 47 EF-Tu.GTP.ile2-tRNA + 2491 EF-Tu.GTP.leu1-tRNA + 188 EF-Tu.GTP.leu2-tRNA + 423 EF-Tu.GTP.leuU-tRNA + 235 EF-Tu.GTP.leuZ-tRNA + 2679 EF-Tu.GTP.lys1-tRNA + 940 EF-Tu.GTP.met1-tRNA + 1363 EF-Tu.GTP.phe1-tRNA + 1081 EF-Tu.GTP.pro1-tRNA + 235 EF-Tu.GTP.pro2-tRNA + 94 EF-Tu.GTP.proL-tRNA + 235 EF-Tu.GTP.proM-tRNA + 235 EF-Tu.GTP.ser1-tRNA + 188 EF-Tu.GTP.ser2-tRNA + 611 EF-Tu.GTP.ser3-tRNA + 188 EF-Tu.GTP.serT-tRNA + 705 EF-Tu.GTP.serV-tRNA + 846 EF-Tu.GTP.thr1-tRNA + 329 EF-Tu.GTP.thr2-tRNA + 423 EF-Tu.GTP.thr3-tRNA + 235 EF-Tu.GTP.trpT-tRNA + 1175 EF-Tu.GTP.tyr1-tRNA + 1222 EF-Tu.GTP.val1-tRNA + 846 EF-Tu.GTP.val2-tRNA + 752 EF-Tu.GTP.val3-tRNA + 190820 mg2 + rib_ini_b4179_47 → rib_70_elo1_b4179_47_cplx | several | - | - | -
tl_elo_b4179_47_rib2 | 38117 H2O + rib_70_elo1_b4179_47_cplx → 38117 EF-G.GDP + 38117 EF-Tu.GDP + 2679 ala1_tRNA + 470 ala2_tRNA + 3243 arg1_tRNA + 94 argU_tRNA + 141 argX_tRNA + 799 asn1_tRNA + 2444 asp1_tRNA + 423 cysT_tRNA + 47 fmet_tRNA + 1316 gln1_tRNA + 282 gln2_tRNA + 3243 glu1_tRNA + 2444 gly1_tRNA + 329 glyU_tRNA + 76234 H+ + 846 hisR_tRNA + 1598 ile1_tRNA + 47 ile2_tRNA + 2491 leu1_tRNA + 188 leu2_tRNA + 423 leuU_tRNA + 235 leuZ_tRNA + 2679 lys1_tRNA + 940 met1_tRNA + 190820 mg2 + 1363 phe1_tRNA + 76234 Phosphate + 1081 pro1_tRNA + 235 pro2_tRNA + 94 proL_tRNA + 235 proM_tRNA + rib_70_elo2_b4179_47_cplx + 235 ser1_tRNA + 188 ser2_tRNA + 611 ser3_tRNA + 188 serT_tRNA + 705 serV_tRNA + 846 thr1_tRNA + 329 thr2_tRNA + 423 thr3_tRNA + 235 trpT_tRNA + 1175 tyr1_tRNA + 1222 val1_tRNA + 846 val2_tRNA + 752 val3_tRNA | several | - | - | -